One subsystem of AGORA2 Streptococcus pneumoniae AP200, a genome-scale metabolic model of Streptococcus pneumoniae AP200, version 2.01: 3 reactions and 2 genes.

- L-Glutamate 5-semialdehyde -> 1-Pyrroline-5-carboxylate + H2O + H+ in the cytosol. L-Glutamate 5-Semialdehyde Dehydratase (Spontaneous), no gene assigned.
- Carbamoyl phosphate + Ornithine <-> L-citrulline + H+ + phosphate in the cytosol. ornithine carbamoyltransferase (EC 2.1.3.3), encoded by 574093.3.2287_21.peg.
- S-Adenosylmethioninamine + Putrescine -> 5-Methylthioadenosine + H+ + Spermidine in the cytosol. Spermidine Synthase (EC 2.5.1.16), encoded by SPAP_RS04715.

Genes: 574093.3.2287_21.peg, SPAP_RS04715

Subsystem: Urea cycle